One subsystem of Gut microbiome atlas model msp_0367, a genome-scale metabolic model of Ruminococcus champanellensis (metagenomic species pangenome msp_0367): 4 reactions.
The model file names no subsystems; reactions are grouped by the subsystem or pathway that their identifiers have in BiGG, VMH, KEGG or MetaCyc, so a group may be only a fragment of its pathway.

- NADPH + H+ + Acetoacetyl-CoA => NADP + (S)-3-Hydroxybutyryl-CoA in the cytosol. (S)-3-Hydroxybutanoyl-CoA:NADP+ oxidoreductase (EC 1.1.1.157), no gene assigned.
- H2O + 2-Hydroxymuconic semialdehyde => Formate + H+ + Oxopent-4-enoate in the cytosol. 2-hydroxymuconic semi-aldehyde (EC 3.7.1.9), no gene assigned.
- H+ + 4-Carboxymuconolactone <=> CO2 + 3-oxoadipate-enol-lactone in the cytosol. 4-Carboxymuconolactone carboxy-lyase (EC 4.1.1.44), no gene assigned.
- NADH + H+ + 3-Ketopimelyl-CoA => NAD + 3-Hydroxypimelyl-CoA in the cytosol. 3-hydroxypimeloyl-CoA:NAD+ oxidoreductase (EC 1.1.1.259), no gene assigned.

Subsystem: Benzoate degradation